Thioredoxin in Yarrowia lipolytica
Subsystem of Genome-scale model of Yarrowia lipolytica W29 (yhong075-sketch/iyali26_gem), a genome-scale metabolic model of Yarrowia lipolytica. It holds 3 reactions and 5 genes.

1. hydrogen peroxide reductase (thioredoxin), EC 1.11.1.24
   hydrogen peroxide + TRX1 -> 2 H2O + TRX1-disulphide  (cytoplasm)
   Genes: YALI1_B19932g and YALI1_F02309g

2. hydrogen peroxide reductase (thioredoxin), EC 1.11.1.16, 1.11.1.15
   hydrogen peroxide + TRX1 -> 2 H2O + TRX1-disulphide  (mitochondria)
   Genes: (YALI1_F11583g and YALI1_F02309g) or YALI1_E27791g

3. hydrogen peroxide reductase (thioredoxin), EC 1.11.1.16, 1.11.1.15
   hydrogen peroxide + TRX1 -> 2 H2O + TRX1-disulphide  (peroxisome)
   Genes: COBRAProtein432 and YALI1_F02309g